Pelagibacter ubique HTCC1062 SEED model (ModelSEED/ProjectNotebooks): Reactions with no subsystem (part 1 of 3)
Organism: Candidatus Pelagibacter ubique HTCC1062
411 reactions and 267 genes.

1. succinate dehyrdogenase
   FADH2 + Ubiquinone-8 -> FAD + Ubiquinol-8  (cytosol)
   Genes: peg.1202 and peg.1203 and peg.1267

2. Gly-Try aminopeptidase, EC 3.4.11.2
   H2O + Gly-Tyr <-> Glycine + L-Tyrosine  (cytosol)
   Genes: (peg.445) or (peg.80)

3. Gly-Phe aminopeptidase, EC 3.4.11.2
   H2O + Gly-Phe <-> Glycine + L-Phenylalanine  (cytosol)
   Genes: (peg.445) or (peg.80)

4. aminopeptidase, EC 3.4.11.2
   H2O + gly-asp-L <-> Glycine + L-Aspartate  (cytosol)
   Genes: (peg.445) or (peg.80)

5. aldehyde dehydrogenase (aminoacetaldehyde, NAD)
   H2O + NAD + Aminoacetaldehyde <-> NADH + Glycine + 2 H+  (cytosol)
   Genes: (peg.566) or (peg.649) or (peg.747) or (peg.924)

6. Gly-Leu aminopeptidase, EC 3.4.11.2
   H2O + Gly-Leu <-> Glycine + L-Leucine  (cytosol)
   Genes: (peg.445) or (peg.80)

7. Protein synthesis (B. subtilis)
   0.4928 L-Glutamate + 0.7723 Glycine + 0.5051 L-Alanine + 0.6114 L-Lysine + 0.2801 L-Aspartate + 0.3653 L-Arginine + 0.4928 L-Glutamine + 0.4091 L-Serine + 0.2145 L-Methionine + 0.1028 L-Tryptophan + 0.3329 L-Phenylalanine + 0.2097 L-Tyrosine + 0.1073 L-Cysteine + 0.6555 L-Leucine + 0.1546 L-Histidine + 0.3041 L-Proline + 0.2801 L-Asparagine + 0.5807 L-Valine + 0.3526 L-Threonine + 0.5107 L-Isoleucine <-> Protein  (cytosol)
   Genes: peg.1003 and peg.1052 and peg.1057 and peg.1092 and peg.11 and peg.1109 and peg.1120 and peg.1123 and peg.1125 and peg.1142 and peg.1150 and peg.1171 and peg.1181 and peg.12 and peg.1212 and peg.1239 and peg.1240 and peg.1248 and peg.1276 and peg.1278 and peg.1298 and peg.1299 and peg.13 and peg.1332 and peg.1333 and peg.1334 and peg.1346 and peg.1348 and peg.1349 and peg.1352 and peg.1353 and peg.1354 and peg.14 and peg.15 and peg.16 and peg.17 and peg.18 and peg.20 and peg.21 and peg.24 and peg.25 and peg.26 and peg.3 and peg.310 and peg.394 and peg.4 and peg.406 and peg.432 and peg.433 and peg.434 and peg.5 and peg.516 and peg.537 and peg.550 and peg.6 and peg.631 and peg.633 and peg.634 and peg.635 and peg.636 and peg.69 and peg.7 and peg.713 and peg.76 and peg.789 and peg.8 and peg.89 and peg.9 and peg.92 and peg.933 and peg.999

8. Biomass
   40 H2O + 40 ATP + 3.87327e-06 NAD + 3.46033e-06 NADP + 3.35616e-06 CoA + 1.45688e-05 PPi + 3.27472e-06 FAD + 1.04232e-05 Pyridoxal phosphate + 6.42632e-06 S-Adenosyl-L-methionine + 7.4107e-06 AMP + 4.662e-05 Mn2+ + 5.81429e-06 GDP + 3.94477e-05 Zn2+ + 4.93097e-06 GTP + 8.37942e-06 GSH + 7.96305e-06 CMP + 2.67094e-05 Sulfate + 5.34188e-06 CTP + 6.06171e-06 TPP + 4.07e-05 Cu2+ + 6.41026e-05 Ca2+ + 5.78804e-06 Tetrahydrofolate + 6.39427e-06 CDP + 7.32601e-05 Cl- + 2.849e-05 Putrescine + 7.08316e-06 GMP + 4.34594e-05 Co2+ + 5.44395e-06 10-Formyltetrahydrofolate + 6.57462e-05 K+ + 6.81942e-06 Riboflavin + 0.000106838 Mg + 1.7325e-05 Spermidine + 5.61073e-06 5-Methyltetrahydrofolate + 6.76407e-05 Bactoprenyl diphosphate + 4.57875e-05 Fe2+ + 4.57875e-05 fe3 + 0.025 DNA + 0.05 mRNA + 0.5 Protein + 7.18236e-06 ACP + 1.49844e-05 core oligosaccharide lipid A + 1.67336e-05 phosphatidylethanolamine dioctadecanoyl + 1.60875e-05 Phosphatidylglycerol dioctadecanoyl + 3.53182e-06 Ubiquinone-8 + 3.15338e-05 Peptidoglycan polymer (n subunits) + 1.73853e-05 Diisoheptadecanoylphosphatidylethanolamine + 1.73853e-05 Dianteisoheptadecanoylphosphatidylethanolamine + 1.66889e-05 Diisoheptadecanoylphosphatidylglycerol + 1.66889e-05 Dianteisoheptadecanoylphosphatidylglycerol -> 40 ADP + 40 Phosphate + 40 H+ + Biomass + 7.18236e-06 apo-ACP + 3.15338e-05 Peptidoglycan polymer (n-1 subunits)  (cytosol)
   Genes: BOF

9. [Acyl-carrier-protein] 4'-pantetheine-phosphohydrolase, EC 3.1.4.14
   H2O + ACP <-> Phosphopantetheine + apo-ACP  (cytosol)
   Genes: GAP FILLING

10. Peptidoglycan subunit synthesis
   Undecaprenyl-diphospho-N-acetylmuramoyl--N-acetylglucosamine-L-ala-D-glu-meso-2-6-diaminopimeloyl-D-ala-D-ala + Peptidoglycan polymer (n-1 subunits) <-> Bactoprenyl diphosphate + Peptidoglycan polymer (n subunits)  (cytosol)
   Genes: peg.547

11. aminopeptidase, EC 3.4.11.2
   H2O + Gly-Met <-> Glycine + L-Methionine  (cytosol)
   Genes: (peg.445) or (peg.80)

12. Gly-Cys aminopeptidase, EC 3.4.11.2
   H2O + Gly-Cys <-> Glycine + L-Cysteine  (cytosol)
   Genes: (peg.445) or (peg.80)

13. aminopeptidase
   H2O + gly-glu-L <-> L-Glutamate + Glycine  (cytosol)
   Genes: (peg.445) or (peg.80)

14. aminopeptidase
   H2O + ala-L-glu-L <-> L-Glutamate + L-Alanine  (cytosol)
   Genes: (peg.445) or (peg.80)

15. 4-Hydroxy-L-glutamate:2-oxoglutarate aminotransferase, EC 2.6.1.23
   2-Oxoglutarate + 4-Hydroxy-L-glutamate <-> L-Glutamate + 4-Hydroxy-2-oxoglutarate  (cytosol)
   Genes: (peg.42) or (peg.683)

16. 10-Formyltetrahydrofolate:L-glutamate ligase (ADP-forming), EC 6.3.2.12
   ATP + L-Glutamate + 10-Formyltetrahydrofolate -> ADP + Phosphate + H+ + 10-Formyl-THF-L-glutamate  (cytosol)
   Genes: peg.795

17. L-Glutamate racemase, EC 5.1.1.3
   L-Glutamate <-> D-Glutamate  (cytosol)
   Genes: GAP FILLING

18. UDP-N-acetylmuramoyl-L-alanine:D-glutamate ligase(ADP-forming), EC 6.3.2.9
   ATP + D-Glutamate + UDP-N-acetylmuramoyl-L-alanine -> ADP + Phosphate + H+ + UDP-N-acetylmuramoyl-L-alanyl-D-glutamate  (cytosol)
   Genes: peg.481

19. N-Succinyl-L-2,6-diaminoheptanedioate:2-ocoglytarate, EC 2.6.1.17
   2-Oxoglutarate + N-Succinyl-L-2,6-diaminopimelate <-> L-Glutamate + N-Succinyl-L-2-amino-6-oxopimelate  (cytosol)
   Genes: GAP FILLING

20. aminopeptidase
   H2O + H+ + met-L-ala-L <-> L-Alanine + L-Methionine  (cytosol)
   Genes: (peg.445) or (peg.80)

21. aminopeptidase, EC 3.4.11.2
   H2O + ala-L-Thr-L <-> L-Alanine + L-Threonine  (cytosol)
   Genes: (peg.445) or (peg.80)

22. aminopeptidase, EC 3.4.11.2
   H2O + Ala-Leu <-> L-Alanine + L-Leucine  (cytosol)
   Genes: (peg.445) or (peg.80)

23. aminopeptidase, EC 3.4.11.2
   H2O + Ala-His <-> L-Alanine + L-Histidine  (cytosol)
   Genes: (peg.445) or (peg.80)

24. aminopeptidase, EC 3.4.11.2
   H2O + Ala-Gln <-> L-Alanine + L-Glutamine  (cytosol)
   Genes: (peg.445) or (peg.80)

25. aminopeptidase, EC 3.4.13.18
   H2O + L-alanylglycine <-> Glycine + L-Alanine  (cytosol)
   Genes: (peg.445) or (peg.80)

26. membrane alanyl aminopeptidase, EC 3.4.11.2
   H2O + Cys-Gly <-> Glycine + L-Cysteine  (cytosol)
   Genes: (peg.445) or (peg.80)

27. aminopeptidase, EC 3.4.13.18
   H2O + Gly-Gln <-> Glycine + L-Glutamine  (cytosol)
   Genes: (peg.445) or (peg.80)

28. aminopeptidase, EC 3.4.11.2
   H2O + gly-asn-L <-> Glycine + L-Asparagine  (cytosol)
   Genes: (peg.445) or (peg.80)

29. Carbon-dioxide:L-glutamine amido-ligase (ADP-forming,, EC 6.3.5.5
   H2O + 2 ATP + L-Glutamine + H2CO3 -> 2 ADP + Phosphate + L-Glutamate + H+ + Carbamoylphosphate  (cytosol)
   Genes: peg.495 and peg.496

30. Carbamoyl-phosphate:L-aspartate carbamoyltransferase, EC 2.1.3.2
   L-Aspartate + Carbamoylphosphate -> Phosphate + 2 H+ + N-Carbamoyl-L-aspartate  (cytosol)
   Genes: peg.1336

31. (S)-Dihydroorotate amidohydrolase, EC 3.5.2.3
   H2O + S-Dihydroorotate <-> H+ + N-Carbamoyl-L-aspartate  (cytosol)
   Genes: (peg.1304) or (peg.1337)

32. rxn05144
   L-Glutamine + Glyceraldehyde3-phosphate + D-Ribulose5-phosphate -> 3 H2O + Phosphate + Pyridoxal phosphate + L-Glutamate + 2 H+  (cytosol)
   Genes: GAP FILLING

33. L-Cysteine L-homocysteine-lyase (deaminating), EC 4.4.1.1
   H2O + L-Cysteine -> NH3 + Pyruvate + H2S  (cytosol)
   Genes: peg.836

34. D-Amino acid dehydrogenase, EC 1.4.99.1
   H2O + FAD + D-Alanine <-> NH3 + Pyruvate + FADH2  (cytosol)
   Genes: peg.589

35. L-Lactate dehydrogenase (ubiquinone), EC 1.1.2.3
   L-Lactate + Ubiquinone-8 <-> Pyruvate + Ubiquinol-8  (cytosol)
   Genes: peg.43

36. thiazole phosphate synthesis
   ATP + L-Tyrosine + L-Cysteine + 1-deoxy-D-xylulose5-phosphate -> H2O + CO2 + PPi + AMP + L-Alanine + 4-Methyl-5--2-phosphoethyl-thiazole + 4-Hydroxy-benzylalcohol  (cytosol)
   Genes: peg.545 and peg.557

37. aminopeptidase, EC 3.4.11.2
   H2O + ala-L-asp-L <-> L-Alanine + L-Aspartate  (cytosol)
   Genes: (peg.445) or (peg.80)

38. UDP-N-acetylmuramate:L-alanine ligase (ADP-forming), EC 6.3.2.8
   ATP + L-Alanine + UDP-MurNAc -> ADP + Phosphate + H+ + UDP-N-acetylmuramoyl-L-alanine  (cytosol)
   Genes: peg.390

39. L-Aspartate:ammonia ligase (AMP-forming), EC 6.3.1.1
   ATP + NH3 + L-Aspartate -> PPi + AMP + L-Asparagine  (cytosol)
   Genes: GAP FILLING

40. L-Aspartate 1-carboxy-lyase, EC 4.1.1.11
   L-Aspartate + H+ -> CO2 + beta-Alanine  (cytosol)
   Genes: GAP FILLING

41. L-aspartate:NADP+ oxidoreductase (deaminating), EC 1.4.1.21
   NADP + L-Aspartate -> NADPH + 2 H+ + Iminoaspartate  (cytosol)
   Genes: GAP FILLING

42. L-methionine:oxidized-thioredoxin S-oxidoreductase, EC 1.8.4.13
   H2O + L-Methionine + trdox <-> L-Methionine S-oxide + trdrd  (cytosol)
   Genes: peg.1026

43. Ribonucleotide reductase: GDP, EC 1.17.4.1
   GDP + trdrd -> H2O + dGDP + trdox  (cytosol)
   Genes: peg.100 and peg.101

44. ATP:nucleoside-diphosphate phosphatransferase, EC 2.7.4.6
   ATP + dGDP <-> ADP + dGTP  (cytosol)
   Genes: peg.446

45. DNA synthesis
   0.884 dATP + 0.6692 dGTP + 0.6684 dCTP + 0.8807 TTP <-> 3.1023 PPi + DNA  (cytosol)
   Genes: peg.1002 and peg.1145 and peg.1146 and peg.1156 and peg.1157 and peg.1170 and peg.1194 and peg.1339 and peg.381 and peg.383 and peg.493 and peg.536 and peg.639 and peg.773 and peg.817

46. Ribonucleotide reductase: ADP, EC 1.17.4.1
   ADP + trdrd -> H2O + dADP + trdox  (cytosol)
   Genes: peg.100 and peg.101

47. guanylate kinase (GMP:dATP), EC 2.7.4.8
   dATP + GMP <-> GDP + dADP  (cytosol)
   Genes: peg.438

48. ATP:nucleoside-diphosphate phosphatransferase, EC 2.7.4.6
   ATP + dADP <-> ADP + dATP  (cytosol)
   Genes: peg.446

49. 2'-Deoxycytidine diphosphate:oxidized-thioredoxin 2'-oxidoreductase, EC 1.17.4.1
   CDP + trdrd -> H2O + dCDP + trdox  (cytosol)
   Genes: peg.100 and peg.101

50. 2'-Deoxyuridine 5'-diphosphate:oxidized-thioredoxin, EC 1.17.4.1
   UDP + trdrd -> H2O + dUDP + trdox  (cytosol)
   Genes: peg.100 and peg.101

51. hydrogen peroxide reductase (thioredoxin), EC 1.11.1.-
   H2O2 + trdrd -> 2 H2O + trdox  (cytosol)
   Genes: peg.272

52. 5-Methyltetrahydrofolate:L-homocysteine S-methyltransferase, EC 2.1.1.13
   Homocysteine + 5-Methyltetrahydrofolate <-> L-Methionine + Tetrahydrofolate  (cytosol)
   Genes: GAP FILLING

53. (S)-Hydroxyhexanoyl-CoA hydro-lyase, EC 4.2.1.17
   (S)-Hydroxyhexanoyl-CoA <-> H2O + (2E)-Hexenoyl-CoA  (cytosol)
   Genes: (peg.300) or (peg.472)

54. NADPH:NAD+ oxidoreductase (B-specific), EC 1.6.1.1
   NAD + NADPH <-> NADH + NADP  (cytosol)
   Genes: peg.1053 and peg.1054 and peg.1121

55. FACOAL170(ISO), EC 6.2.1.3
   ATP + CoA + H+ + fa11 -> PPi + AMP + fa11coa  (cytosol)
   Genes: peg.530

56. isoheptadecanoyl-glycerol-3-phosphate O-acyltransferase, EC 2.3.1.15
   Glycerol-3-phosphate + fa11coa -> CoA + 1-isoheptadecanoyl-sn-glycerol 3-phosphate  (cytosol)
   Genes: peg.1247 and peg.1338

57. isoheptadecanoyl-1-acylglycerol-3-phosphate O-acyltransferase, EC 2.3.1.51
   fa11coa + 1-isoheptadecanoyl-sn-glycerol 3-phosphate -> CoA + 1,2-diisoheptadecanoyl-sn-glycerol 3-phosphate  (cytosol)
   Genes: INITIAL GAP FILLING

58. isoheptadecanoyl-phosphatidate cytidylyltransferase, EC 2.7.7.41
   CTP + 1,2-diisoheptadecanoyl-sn-glycerol 3-phosphate <-> PPi + CDP-1,2-diisoheptadecanoylglycerol  (cytosol)
   Genes: peg.1007

59. isoheptadecanoyl-CDPdiacylglycerol:sn-glycerol-3-phosphate 3-phosphatidyltransferase, EC 2.7.8.5
   Glycerol-3-phosphate + CDP-1,2-diisoheptadecanoylglycerol <-> CMP + Diisoheptadecanoylphosphatidylglycerophosphate  (cytosol)
   Genes: peg.688

60. isoheptadecanoyl-Phosphatidylglycerophosphate phosphohydrolase, EC 3.1.3.27
   H2O + Diisoheptadecanoylphosphatidylglycerophosphate -> Phosphate + H+ + Diisoheptadecanoylphosphatidylglycerol  (cytosol)
   Genes: peg.1081

61. isoheptadecanoyl-CDPdiacylglycerol-serine O-phosphatidyltransferase, EC 2.7.8.8
   L-Serine + CDP-1,2-diisoheptadecanoylglycerol -> CMP + H+ + Diisoheptadecanoylphosphatidylserine  (cytosol)
   Genes: peg.72

62. isoheptadecanoyl-phosphatidylserine decarboxylase, EC 4.1.1.65
   2 H+ + Diisoheptadecanoylphosphatidylserine <-> CO2 + Diisoheptadecanoylphosphatidylethanolamine  (cytosol)
   Genes: peg.71

63. 15-methyl-hexa-decanoyl-ACP:[acyl-carrier-protein] transferase, EC 2.3.1.0
   CoA + 15-methyl-hexa-decanoyl-ACP <-> fa11coa + ACP  (cytosol)
   Genes: peg.435

64. 2-methylpropionyl-CoA:[acyl-carrier-protein] transferase, EC 2.3.1.0
   Isobutyryl-CoA + ACP <-> CoA + isobutyryl-ACP  (cytosol)
   Genes: peg.435

65. 2-methylbutanoyl-CoA:[acyl-carrier-protein] transferase, EC 2.3.1.0
   2-Methylbutyryl-CoA + ACP <-> CoA + 2-methylbutyryl-ACP  (cytosol)
   Genes: peg.435

66. 4-methyl-3-oxo-hexanoyl-ACP:malonyl-[acyl-carrier-protein] C-acyltransferase (decarboxylating), EC 2.3.1.0
   H+ + Malonyl-acyl-carrierprotein- + 2-methylbutyryl-ACP -> CO2 + ACP + 4-methyl-3-oxo-hexanoyl-ACP  (cytosol)
   Genes: INITIAL GAP FILLING

67. 3-methylbutanoyl-CoA:[acyl-carrier-protein] transferase, EC 2.3.1.0
   Isovaleryl-CoA + ACP <-> CoA + isovaleryl-ACP  (cytosol)
   Genes: peg.435

68. 3-methylbutanoyl-ACP:malonyl-[acyl-carrier-protein] C-acyltransferase (decarboxylating), EC 2.3.1.0
   H+ + Malonyl-acyl-carrierprotein- + isovaleryl-ACP -> CO2 + ACP + 5-methyl-3-oxo-hexanoyl-ACP  (cytosol)
   Genes: INITIAL GAP FILLING

69. 14-methyl-pentadecanoyl-ACP:[acyl-carrier-protein] transferase, EC 2.3.1.0
   CoA + 14-methyl-pentadecanoyl-ACP <-> fa6coa + ACP  (cytosol)
   Genes: peg.435

70. isohexadecanoyl-glycerol-3-phosphate O-acyltransferase, EC 2.3.1.15
   Glycerol-3-phosphate + fa6coa -> CoA + 1-isohexadecanoyl-sn-glycerol 3-phosphate  (cytosol)
   Genes: peg.1247 and peg.1338

71. 12-methyl-tridecanoyl-ACP:[acyl-carrier-protein] transferase, EC 2.3.1.0
   CoA + 12-methyl-tridecanoyl-ACP <-> fa1coa + ACP  (cytosol)
   Genes: peg.435

72. isotetradecanoyl-glycerol-3-phosphate O-acyltransferase, EC 2.3.1.15
   Glycerol-3-phosphate + fa1coa -> CoA + 1-isotetradecanoyl-sn-glycerol 3-phosphate  (cytosol)
   Genes: peg.1247 and peg.1338

73. tetradecanoyl-ACP:[acyl-carrier-protein] transferase, EC 2.3.1.1
   CoA + Myristoyl-ACP <-> Myristoyl-CoA + ACP  (cytosol)
   Genes: peg.435

74. myristoyl-glycerol-3-phosphate O-acyltransferase, EC 2.3.1.15
   Glycerol-3-phosphate + Myristoyl-CoA -> CoA + 1-tetradecanoyl-sn-glycerol 3-phosphate  (cytosol)
   Genes: peg.1247 and peg.1338

75. hexadecanoyl-ACP:[acyl-carrier-protein] transferase, EC 2.3.1.2
   CoA + hexadecanoyl-acp <-> Palmitoyl-CoA + ACP  (cytosol)
   Genes: peg.435

76. palmitoyl-glycerol-3-phosphate O-acyltransferase, EC 2.3.1.15
   Glycerol-3-phosphate + Palmitoyl-CoA -> CoA + 1-hexadecanoyl-sn-glycerol 3-phosphate  (cytosol)
   Genes: peg.1247 and peg.1338

77. 13-methyl-tetra-decanoyl-ACP:[acyl-carrier-protein] transferase, EC 2.3.1.0
   CoA + 13-methyl-tetra-decanoyl-ACP <-> fa3coa + ACP  (cytosol)
   Genes: peg.435

78. isopentadecanoyl-glycerol-3-phosphate O-acyltransferase, EC 2.3.1.15
   Glycerol-3-phosphate + fa3coa -> CoA + 1-isopentadecanoyl-sn-glycerol 3-phosphate  (cytosol)
   Genes: peg.1247 and peg.1338

79. 14-methyl-hexa-decanoyl-ACP:[acyl-carrier-protein] transferase, EC 2.3.1.0
   CoA + 14-methyl-hexa-decanoyl-ACP <-> fa12coa + ACP  (cytosol)
   Genes: peg.435

80. anteisoheptadecanoyl-glycerol-3-phosphate O-acyltransferase, EC 2.3.1.15
   Glycerol-3-phosphate + fa12coa -> CoA + 1-anteisoheptadecanoyl-sn-glycerol 3-phosphate  (cytosol)
   Genes: peg.1247 and peg.1338

81. anteisoheptadecanoyl-1-acylglycerol-3-phosphate O-acyltransferase, EC 2.3.1.51
   fa12coa + 1-anteisoheptadecanoyl-sn-glycerol 3-phosphate -> CoA + 1,2-dianteisoheptadecanoyl-sn-glycerol 3-phosphate  (cytosol)
   Genes: INITIAL GAP FILLING

82. anteisoheptadecanoyl-phosphatidate cytidylyltransferase, EC 2.7.7.41
   CTP + 1,2-dianteisoheptadecanoyl-sn-glycerol 3-phosphate <-> PPi + CDP-1,2-dianteisoheptadecanoylglycerol  (cytosol)
   Genes: peg.1007

83. anteisoheptadecanoyl-CDPdiacylglycerol-serine O-phosphatidyltransferase, EC 2.7.8.8
   L-Serine + CDP-1,2-dianteisoheptadecanoylglycerol -> CMP + H+ + Dianteisoheptadecanoylphosphatidylserine  (cytosol)
   Genes: peg.72

84. anteisoheptadecanoyl-phosphatidylserine decarboxylase, EC 4.1.1.65
   2 H+ + Dianteisoheptadecanoylphosphatidylserine <-> CO2 + Dianteisoheptadecanoylphosphatidylethanolamine  (cytosol)
   Genes: peg.71

85. anteisoheptadecanoyl-CDPdiacylglycerol:sn-glycerol-3-phosphate 3-phosphatidyltransferase, EC 2.7.8.5
   Glycerol-3-phosphate + CDP-1,2-dianteisoheptadecanoylglycerol <-> CMP + Dianteisoheptadecanoylphosphatidylglycerophosphate  (cytosol)
   Genes: peg.688

86. anteisoheptadecanoyl-Phosphatidylglycerophosphate phosphohydrolase, EC 3.1.3.27
   H2O + Dianteisoheptadecanoylphosphatidylglycerophosphate -> Phosphate + H+ + Dianteisoheptadecanoylphosphatidylglycerol  (cytosol)
   Genes: peg.1081

87. 12-methyl-tetra-decanoyl-ACP:[acyl-carrier-protein] transferase, EC 2.3.1.0
   CoA + 12-methyl-tetra-decanoyl-ACP <-> fa4coa + ACP  (cytosol)
   Genes: peg.435

88. anteisopentadecanoyl-glycerol-3-phosphate O-acyltransferase, EC 2.3.1.15
   Glycerol-3-phosphate + fa4coa -> CoA + 1-anteisopentadecanoyl-sn-glycerol 3-phosphate  (cytosol)
   Genes: peg.1247 and peg.1338

89. stearyl-ACP:[acyl-carrier-protein] transferase, EC 2.3.1.3
   CoA + Octodecanoyl-ACP <-> strcoa + ACP  (cytosol)
   Genes: peg.435

90. stearoyl-glycerol-3-phosphate O-acyltransferase, EC 2.3.1.15
   Glycerol-3-phosphate + strcoa -> CoA + 1-octadecanoyl-sn-glycerol 3-phosphate  (cytosol)
   Genes: peg.1247 and peg.1338

91. Phospholipase A2 (phosphatidate, n-C18:0) (periplasm), EC 3.1.1.4
   H2O + 1,2-dioctadecanoyl-sn-glycerol 3-phosphate <-> H+ + ocdca + 1-octadecanoyl-sn-glycerol 3-phosphate  (cytosol)
   Genes: GAP FILLING

92. fatty-acid--CoA ligase (octadecanoate), EC 6.2.1.3
   ATP + CoA + H+ + ocdca -> PPi + AMP + strcoa  (cytosol)
   Genes: peg.530

93. Octadecanoate transport via proton symport
   H+ [extracellular] + ocdca [extracellular] <-> H+ [cytosol] + ocdca [cytosol]
   Genes: GAP FILLING

94. acetyl-CoA:[acyl-carrier-protein] S-acetyltransferase, EC 2.3.1.38
   Acetyl-CoA + ACP <-> CoA + Acetyl-ACP  (cytosol)
   Genes: GAP FILLING

95. 5-methyl-3-oxo-hexanoyl-ACP:NADP+ oxidoreductase, EC 1.1.1.0
   NADPH + H+ + 5-methyl-3-oxo-hexanoyl-ACP <-> NADP + 5-methyl-3-hydroxy-hexanoyl-ACP  (cytosol)
   Genes: (peg.349) or (peg.895)

96. 5-methyl-3-hydroxy-hexanoyl-ACP hydro-lyase, EC 4.2.1.0
   5-methyl-3-hydroxy-hexanoyl-ACP <-> H2O + 5-methyl-trans-hex-2-enoyl-ACP  (cytosol)
   Genes: peg.1011

97. 5-methyl-trans-hex-2-enoyl-ACP:NAD+ oxidoreductase (A-specific), EC 1.3.1.0
   NADH + H+ + 5-methyl-trans-hex-2-enoyl-ACP -> NAD + 5-methyl-hexanoyl-ACP  (cytosol)
   Genes: peg.410

98. 5-methyl-hexanoyl-ACP:malonyl-[acyl-carrier-protein] C-acyltransferase (decarboxylating), EC 2.3.1.0
   H+ + Malonyl-acyl-carrierprotein- + 5-methyl-hexanoyl-ACP -> CO2 + ACP + 7-methyl-3-oxo-octanoyl-ACP  (cytosol)
   Genes: INITIAL GAP FILLING

99. 7-methyl-3-oxo-octanoyl-ACP:NADP+ oxidoreductase, EC 1.1.1.0
   NADPH + H+ + 7-methyl-3-oxo-octanoyl-ACP <-> NADP + 7-methyl-3-hydroxy-octanoyl-ACP  (cytosol)
   Genes: (peg.349) or (peg.895)

100. 7-methyl-3-hydroxy-octanoyl-ACP hydro-lyase, EC 4.2.1.0
   7-methyl-3-hydroxy-octanoyl-ACP <-> H2O + 7-methyl-trans-oct-2-enoyl-ACP  (cytosol)
   Genes: peg.1011

101. 7-methyl-trans-oct-2-enoyl-ACP:NAD+ oxidoreductase (A-specific), EC 1.3.1.0
   NADH + H+ + 7-methyl-trans-oct-2-enoyl-ACP -> NAD + 7-methyl-octanoyl-ACP  (cytosol)
   Genes: peg.410

102. 7-methyl-octanoyl-ACP:malonyl-[acyl-carrier-protein] C-acyltransferase (decarboxylating), EC 2.3.1.0
   H+ + Malonyl-acyl-carrierprotein- + 7-methyl-octanoyl-ACP -> CO2 + ACP + 9-methyl-3-oxo-decanoyl-ACP  (cytosol)
   Genes: INITIAL GAP FILLING

103. 9-methyl-3-oxo-decanoyl-ACP:NADP+ oxidoreductase, EC 1.1.1.0
   NADPH + H+ + 9-methyl-3-oxo-decanoyl-ACP <-> NADP + 9-methyl-3-hydroxy-decanoyl-ACP  (cytosol)
   Genes: (peg.349) or (peg.895)

104. 9-methyl-3-hydroxy-decanoyl-ACP hydro-lyase, EC 4.2.1.0
   9-methyl-3-hydroxy-decanoyl-ACP <-> H2O + 9-methyl-trans-dec-2-enoyl-ACP  (cytosol)
   Genes: peg.1011

105. 9-methyl-trans-dec-2-enoyl-ACP:NAD+ oxidoreductase (A-specific), EC 1.3.1.0
   NADH + H+ + 9-methyl-trans-dec-2-enoyl-ACP -> NAD + 9-methyl-decanoyl-ACP  (cytosol)
   Genes: peg.410

106. 9-methyl-decanoyl-ACP:malonyl-[acyl-carrier-protein] C-acyltransferase (decarboxylating), EC 2.3.1.0
   H+ + Malonyl-acyl-carrierprotein- + 9-methyl-decanoyl-ACP -> CO2 + ACP + 11-methyl-3-oxo-dodecanoyl-ACP  (cytosol)
   Genes: INITIAL GAP FILLING

107. 11-methyl-3-oxo-dodecanoyl-ACP:NADP+ oxidoreductase, EC 1.1.1.0
   NADPH + H+ + 11-methyl-3-oxo-dodecanoyl-ACP <-> NADP + 11-methyl-3-hydroxy-dodecanoyl-ACP  (cytosol)
   Genes: (peg.349) or (peg.895)

108. 11-methyl-3-hydroxy-dodecanoyl-ACP hydro-lyase, EC 4.2.1.0
   11-methyl-3-hydroxy-dodecanoyl-ACP <-> H2O + 11-methyl-trans-dodec-2-enoyl-ACP  (cytosol)
   Genes: peg.1011

109. 11-methyl-trans-dodec-2-enoyl-ACP:NAD+ oxidoreductase (A-specific), EC 1.3.1.0
   NADH + H+ + 11-methyl-trans-dodec-2-enoyl-ACP -> NAD + 11-methyl-dodecanoyl-ACP  (cytosol)
   Genes: peg.410

110. 11-methyl-dodecanoyl-ACP:malonyl-[acyl-carrier-protein] C-acyltransferase (decarboxylating), EC 2.3.1.0
   H+ + Malonyl-acyl-carrierprotein- + 11-methyl-dodecanoyl-ACP -> CO2 + ACP + 13-methyl-3-oxo-tetra-decanoyl-ACP  (cytosol)
   Genes: INITIAL GAP FILLING

111. 13-methyl-3-oxo-tetra-decanoyl-ACP:NADP+ oxidoreductase, EC 1.1.1.0
   NADPH + H+ + 13-methyl-3-oxo-tetra-decanoyl-ACP <-> NADP + 13-methyl-3-hydroxy-tetra-decanoyl-ACP  (cytosol)
   Genes: (peg.349) or (peg.895)

112. 13-methyl-3-hydroxy-tetra-decanoyl-ACP hydro-lyase, EC 4.2.1.0
   13-methyl-3-hydroxy-tetra-decanoyl-ACP <-> H2O + 13-methyl-trans-tetra-dec-2-enoyl-ACP  (cytosol)
   Genes: peg.1011

113. 13-methyl-trans-tetra-dec-2-enoyl-ACP:NAD+ oxidoreductase (A-specific), EC 1.3.1.0
   NADH + H+ + 13-methyl-trans-tetra-dec-2-enoyl-ACP -> NAD + 13-methyl-tetra-decanoyl-ACP  (cytosol)
   Genes: peg.410

114. 13-methyl-tetra-decanoyl-ACP:malonyl-[acyl-carrier-protein] C-acyltransferase (decarboxylating), EC 2.3.1.0
   H+ + Malonyl-acyl-carrierprotein- + 13-methyl-tetra-decanoyl-ACP -> CO2 + ACP + 15-methyl-3-oxo-hexa-decanoyl-ACP  (cytosol)
   Genes: INITIAL GAP FILLING

115. 15-methyl-3-oxo-hexa-decanoyl-ACP:NADP+ oxidoreductase, EC 1.1.1.0
   NADPH + H+ + 15-methyl-3-oxo-hexa-decanoyl-ACP <-> NADP + 15-methyl-3-hydroxy-hexa-decanoyl-ACP  (cytosol)
   Genes: (peg.349) or (peg.895)

116. 15-methyl-3-hydroxy-hexa-decanoyl-ACP hydro-lyase, EC 4.2.1.0
   15-methyl-3-hydroxy-hexa-decanoyl-ACP <-> H2O + 15-methyl-trans-hexa-dec-2-enoyl-ACP  (cytosol)
   Genes: peg.1011

117. 15-methyl-trans-hexa-dec-2-enoyl-ACP:NAD+ oxidoreductase (A-specific), EC 1.3.1.0
   NADH + H+ + 15-methyl-trans-hexa-dec-2-enoyl-ACP -> NAD + 15-methyl-hexa-decanoyl-ACP  (cytosol)
   Genes: peg.410

118. 4-methyl-3-oxo-hexanoyl-ACP:NADP+ oxidoreductase, EC 1.1.1.0
   NADPH + H+ + 4-methyl-3-oxo-hexanoyl-ACP <-> NADP + 4-methyl-3-hydroxy-hexanoyl-ACP  (cytosol)
   Genes: (peg.349) or (peg.895)

119. 4-methyl-3-hydroxy-hexanoyl-ACP hydro-lyase, EC 4.2.1.0
   4-methyl-3-hydroxy-hexanoyl-ACP <-> H2O + 4-methyl-trans-hex-2-enoyl-ACP  (cytosol)
   Genes: peg.1011

120. 4-methyl-trans-hex-2-enoyl-ACP:NAD+ oxidoreductase (A-specific), EC 1.3.1.0
   NADH + H+ + 4-methyl-trans-hex-2-enoyl-ACP -> NAD + 4-methyl-hexanoyl-ACP  (cytosol)
   Genes: peg.410

121. 4-methyl-hexanoyl-ACP:malonyl-[acyl-carrier-protein] C-acyltransferase (decarboxylating), EC 2.3.1.0
   H+ + Malonyl-acyl-carrierprotein- + 4-methyl-hexanoyl-ACP -> CO2 + ACP + 6-methyl-3-oxo-octanoyl-ACP  (cytosol)
   Genes: INITIAL GAP FILLING

122. 6-methyl-3-oxo-octanoyl-ACP:NADP+ oxidoreductase, EC 1.1.1.0
   NADPH + H+ + 6-methyl-3-oxo-octanoyl-ACP <-> NADP + 6-methyl-3-hydroxy-octanoyl-ACP  (cytosol)
   Genes: (peg.349) or (peg.895)

123. 6-methyl-3-hydroxy-octanoyl-ACP hydro-lyase, EC 4.2.1.0
   6-methyl-3-hydroxy-octanoyl-ACP <-> H2O + 6-methyl-trans-oct-2-enoyl-ACP  (cytosol)
   Genes: peg.1011

124. 6-methyl-trans-oct-2-enoyl-ACP:NAD+ oxidoreductase (A-specific), EC 1.3.1.0
   NADH + H+ + 6-methyl-trans-oct-2-enoyl-ACP -> NAD + 6-methyl-octanoyl-ACP  (cytosol)
   Genes: peg.410

125. 6-methyl-octanoyl-ACP:malonyl-[acyl-carrier-protein] C-acyltransferase (decarboxylating), EC 2.3.1.0
   H+ + Malonyl-acyl-carrierprotein- + 6-methyl-octanoyl-ACP -> CO2 + ACP + 8-methyl-3-oxo-decanoyl-ACP  (cytosol)
   Genes: INITIAL GAP FILLING

126. 8-methyl-3-oxo-decanoyl-ACP:NADP+ oxidoreductase, EC 1.1.1.0
   NADPH + H+ + 8-methyl-3-oxo-decanoyl-ACP <-> NADP + 8-methyl-3-hydroxy-decanoyl-ACP  (cytosol)
   Genes: (peg.349) or (peg.895)

127. 8-methyl-3-hydroxy-decanoyl-ACP hydro-lyase, EC 4.2.1.0
   8-methyl-3-hydroxy-decanoyl-ACP <-> H2O + 8-methyl-trans-dec-2-enoyl-ACP  (cytosol)
   Genes: peg.1011

128. 8-methyl-trans-dec-2-enoyl-ACP:NAD+ oxidoreductase (A-specific), EC 1.3.1.0
   NADH + H+ + 8-methyl-trans-dec-2-enoyl-ACP -> NAD + 8-methyl-decanoyl-ACP  (cytosol)
   Genes: peg.410

129. 8-methyl-decanoyl-ACP:malonyl-[acyl-carrier-protein] C-acyltransferase (decarboxylating), EC 2.3.1.0
   H+ + Malonyl-acyl-carrierprotein- + 8-methyl-decanoyl-ACP -> CO2 + ACP + 10-methyl-3-oxo-dodecanoyl-ACP  (cytosol)
   Genes: INITIAL GAP FILLING

130. 10-methyl-3-oxo-dodecanoyl-ACP:NADP+ oxidoreductase, EC 1.1.1.0
   NADPH + H+ + 10-methyl-3-oxo-dodecanoyl-ACP <-> NADP + 10-methyl-3-hydroxy-dodecanoyl-ACP  (cytosol)
   Genes: (peg.349) or (peg.895)

131. 10-methyl-3-hydroxy-dodecanoyl-ACP hydro-lyase, EC 4.2.1.0
   10-methyl-3-hydroxy-dodecanoyl-ACP <-> H2O + 10-methyl-trans-dodec-2-enoyl-ACP  (cytosol)
   Genes: peg.1011

132. 10-methyl-trans-dodec-2-enoyl-ACP:NAD+ oxidoreductase (A-specific), EC 1.3.1.0
   NADH + H+ + 10-methyl-trans-dodec-2-enoyl-ACP -> NAD + 10-methyl-dodecanoyl-ACP  (cytosol)
   Genes: peg.410

133. 10-methyl-dodecanoyl-ACP:malonyl-[acyl-carrier-protein] C-acyltransferase (decarboxylating), EC 2.3.1.0
   H+ + Malonyl-acyl-carrierprotein- + 10-methyl-dodecanoyl-ACP -> CO2 + ACP + 12-methyl-3-oxo-tetra-decanoyl-ACP  (cytosol)
   Genes: INITIAL GAP FILLING

134. 12-methyl-3-oxo-tetra-decanoyl-ACP:NADP+ oxidoreductase, EC 1.1.1.0
   NADPH + H+ + 12-methyl-3-oxo-tetra-decanoyl-ACP <-> NADP + 12-methyl-3-hydroxy-tetra-decanoyl-ACP  (cytosol)
   Genes: (peg.349) or (peg.895)